Pathway: alpha-Linolenic acid metabolism - Stenotrophomonas sp. P2112
KEGG pathway stez00592
Organism: Stenotrophomonas sp. P2112 (Prokaryotes > Bacteria > other Gammaproteobacteria > Stenotrophomonas)
The steps and any description are KEGG's general ones. This genome's genes are matched to them by orthology.
Only part of this genome's gene assignments is listed here.
Class: Metabolism > Lipid metabolism

[Reactions]
* 3-Oxo-OPC8-CoA => OPC6-CoA. OPC6-CoA + Acetyl-CoA <=> CoA + 3-Oxo-OPC8-CoA (R07891, EC 2.3.1.16). Catalysed by acetyl-CoA acyltransferase: ACEPA4_08500.
* 3-Oxo-OPC6-CoA => OPC4-CoA. OPC4-CoA + Acetyl-CoA <=> CoA + 3-Oxo-OPC6-CoA (R07895, EC 2.3.1.16). Catalysed by acetyl-CoA acyltransferase: ACEPA4_08500.
* 3-Oxo-OPC4-CoA => (+)-7-Isojasmonic acid CoA. (+)-7-Isojasmonic acid CoA + Acetyl-CoA <=> CoA + 3-Oxo-OPC4-CoA (R07899, EC 2.3.1.16). Catalysed by acetyl-CoA acyltransferase: ACEPA4_08500.
